# Metabolic pathways - Vibrio aquimaris (part 7 of 8)
KEGG pathway vaq01100
Organism: Vibrio aquimaris (Prokaryotes > Bacteria > other Gammaproteobacteria > Vibrio)
Genes are placed on KEGG's reference pathway by orthology. The organism may not use every step.
Only part of this genome's gene assignments is listed here.

Further reactions:
- (S)-3-Methyl-2-oxopentanoic acid <=> [Dihydrolipoyllysine-residue (2-methylpropanoyl)transferase] S-(2-methylbutanoyl)dihydrolipoyllysine. (S)-3-Methyl-2-oxopentanoic acid + Enzyme N6-(lipoyl)lysine <=> [Dihydrolipoyllysine-residue (2-methylpropanoyl)transferase] S-(2-methylbutanoyl)dihydrolipoyllysine + CO2 (R04225, EC 1.2.4.4). Catalysed by 2-oxoisovalerate dehydrogenase E1 component subunit alpha: pdhA; 2-oxoisovalerate dehydrogenase E1 component subunit beta: pdhB.
- (S)-2-Methylbutanoyl-CoA <=> [Dihydrolipoyllysine-residue (2-methylpropanoyl)transferase] S-(2-methylbutanoyl)dihydrolipoyllysine. (S)-2-Methylbutanoyl-CoA + Enzyme N6-(dihydrolipoyl)lysine <=> CoA + [Dihydrolipoyllysine-residue (2-methylpropanoyl)transferase] S-(2-methylbutanoyl)dihydrolipoyllysine (R03174, EC 2.3.1.168). Catalysed by 2-oxoisovalerate dehydrogenase E2 component (dihydrolipoyl transacylase): pdhC.
- D-Fructose 1-phosphate <=> Glycerone phosphate. D-Fructose 1-phosphate <=> Glycerone phosphate + D-Glyceraldehyde (R02568, EC 4.1.2.13). Catalysed by fructose-bisphosphate aldolase, class II: fbaA.
- D-Fructose 1-phosphate <=> D-Fructose 1,6-bisphosphate. ATP + D-Fructose 1-phosphate <=> ADP + D-Fructose 1,6-bisphosphate (R13203, EC 2.7.1.56). Catalysed by 1-phosphofructokinase: lacC (FIV01_05785).
- alpha-D-Glucose 6-phosphate <=> alpha-D-Glucose. Protein N(pi)-phospho-L-histidine + D-Glucose <=> Protein histidine + alpha-D-Glucose 6-phosphate (R02738, EC 2.7.1.199). Catalysed by sugar PTS system EIIA component: crr (FIV01_03630); glucose PTS system EIICBA or EIICB component: ptsG1 (FIV01_09825).
- CTP <=> CMP. CTP + H2O <=> CMP + Diphosphate (R00515, EC 3.6.1.9, 3.6.1.-). Catalysed by nucleoside triphosphate diphosphatase: mazG; nucleoside triphosphate pyrophosphatase: yhdE (FIV01_01820).
- CMP <=> Cytosine. CMP + H2O <=> Cytosine + D-Ribose 5-phosphate (R00510, EC 3.2.2.10). Catalysed by pyrimidine/purine-5'-nucleotide nucleosidase: ygdH.
- CMP <=> Cytidine. CMP + H2O <=> Cytidine + Orthophosphate (R00511, EC 3.1.3.5, 3.1.3.-). Catalysed by 5'-nucleotidase: FIV01_16160; 5'/3'-nucleotidase: surE; pyrimidine 5'-nucleotidase: yjjG (FIV01_20480); 5'-nucleotidase / UDP-sugar diphosphatase: yfkN.
- Cytidine <=> Uridine. Cytidine + H2O <=> Uridine + Ammonia (R01878, EC 3.5.4.5). Catalysed by cytidine deaminase: cdd (FIV01_06680).
- CMP <=> Cytidine. ATP + Cytidine <=> ADP + CMP (R00513, EC 2.7.1.48). Catalysed by uridine kinase: udk (FIV01_04900).
- CMP <=> Cytidine. UTP + Cytidine <=> UDP + CMP (R00516). Catalysed by uridine kinase: udk.
- CMP <=> Cytidine. GTP + Cytidine <=> GDP + CMP (R00517, EC 2.7.1.48). Catalysed by uridine kinase: udk.
- CMP <=> Cytidine. dATP + Cytidine <=> dADP + CMP (R01548). Catalysed by uridine kinase: udk.
- CMP <=> Cytidine. dGTP + Cytidine <=> dGDP + CMP (R02091). Catalysed by uridine kinase: udk.
- CMP <=> Cytidine. dCTP + Cytidine <=> dCDP + CMP (R02371). Catalysed by uridine kinase: udk.
- CMP <=> Cytidine. dUTP + Cytidine <=> dUDP + CMP (R02372). Catalysed by uridine kinase: udk.
- CDP <=> CMP. ATP + CMP <=> ADP + CDP (R00512, EC 2.7.4.25). Catalysed by CMP/dCMP kinase: cmk (FIV01_10100).
- dUDP <=> dUMP. ATP + dUMP <=> ADP + dUDP (R02098, EC 2.7.4.9). Catalysed by dTMP kinase: tmk.
- dUMP <=> dCMP. dCMP + H2O <=> dUMP + Ammonia (R01663, EC 3.5.4.12). Catalysed by dCMP deaminase: tadA2 (FIV01_19860).
- dUTP <=> UTP. UTP + Formate <=> dUTP + CO2 + H2O (R11635, EC 1.1.98.6). Catalysed by ribonucleoside-triphosphate reductase (formate): nrdD.
- CTP <=> dCTP. CTP + Formate <=> dCTP + CO2 + H2O (R11636, EC 1.1.98.6). Catalysed by ribonucleoside-triphosphate reductase (formate): nrdD.
- (S)-5-Amino-3-oxohexanoic acid <=> L-3-Aminobutyryl-CoA. (S)-5-Amino-3-oxohexanoic acid + Acetyl-CoA <=> L-3-Aminobutyryl-CoA + Acetoacetate (R10564, EC 2.3.1.247). Catalysed by 3-keto-5-aminohexanoate cleavage enzyme: kce (FIV01_17775).
- L-Serine <=> Dehydroalanine. L-Serine <=> Dehydroalanine + H2O (R00590, EC 4.3.1.17). Catalysed by L-serine dehydratase: sdaA1, sdaA2.
- L-Serine <=> 5,10-Methylenetetrahydromethanopterin. L-Serine + 5,6,7,8-Tetrahydromethanopterin <=> 5,10-Methylenetetrahydromethanopterin + Glycine + H2O (R09099, EC 2.1.2.1). Catalysed by glycine hydroxymethyltransferase: glyA1, glyA2, glyA3.
- Chitin <=> N-Acetyl-D-glucosamine. Chitin + H2O <=> N-Acetyl-D-glucosamine + Chitin (R01206, EC 3.2.1.14). Catalysed by chitinase: chiA2 (FIV01_18915), chiD (FIV01_20120).
- Chitin <=> Chitobiose. Chitin + H2O <=> Chitobiose + Chitin (R02334, EC 3.2.1.14). Catalysed by chitinase: chiA2, chiD.
- Chitobiose <=> N-Acetyl-D-glucosamine. Chitobiose + H2O <=> 2 N-Acetyl-D-glucosamine (R00022, EC 3.2.1.52). Catalysed by beta-N-acetylhexosaminidase: nagZ (FIV01_02700); hexosaminidase: chb, exo_I.
- Uroporphyrinogen I <=> Coproporphyrinogen I. Uroporphyrinogen I <=> Coproporphyrinogen I + 4 CO2 (R04972, EC 4.1.1.37). Catalysed by uroporphyrinogen decarboxylase: hemE.
- Heme <=> Heme O. Heme + H2O + trans,trans-Farnesyl diphosphate <=> Heme O + Diphosphate (R07411, EC 2.5.1.141). Catalysed by heme o synthase: ctaB (FIV01_17325), cyoE (FIV01_18565).
- Heme O <=> Heme A. Heme O + H2O + 2 Acceptor <=> Heme A + 2 Reduced acceptor (R07412, EC 1.17.99.9). Catalysed by heme a synthase: ctaA (FIV01_17330).
- Hydroxyproline <=> L-1-Pyrroline-3-hydroxy-5-carboxylate. Hydroxyproline + NAD+ <=> L-1-Pyrroline-3-hydroxy-5-carboxylate + NADH + H+ (R03291, EC 1.5.1.2). Catalysed by pyrroline-5-carboxylate reductase: proC.
- Hydroxyproline <=> L-1-Pyrroline-3-hydroxy-5-carboxylate. Hydroxyproline + NADP+ <=> L-1-Pyrroline-3-hydroxy-5-carboxylate + NADPH + H+ (R03293, EC 1.5.1.2). Catalysed by pyrroline-5-carboxylate reductase: proC.
- alpha-D-Ribose 1-phosphate <=> D-Ribose 5-phosphate (R01057, EC 5.4.2.2). Catalysed by phosphoglucomutase: pgm.
- UMP <=> UTP. UTP + H2O <=> UMP + Diphosphate (R00662, EC 3.6.1.9, 3.6.1.-). Catalysed by nucleoside triphosphate diphosphatase: mazG; nucleoside triphosphate pyrophosphatase: yhdE.
- UMP <=> Uridine. UMP + H2O <=> Uridine + Orthophosphate (R00963, EC 3.1.3.5, 3.1.3.-). Catalysed by 5'-nucleotidase: FIV01_16160; 5'/3'-nucleotidase: surE; pyrimidine 5'-nucleotidase: yjjG; 5'-nucleotidase / UDP-sugar diphosphatase: yfkN.
- UMP <=> Uracil. UMP + Diphosphate <=> Uracil + 5-Phospho-alpha-D-ribose 1-diphosphate (R00966, EC 2.4.2.9). Catalysed by uracil phosphoribosyltransferase: upp (FIV01_03445).
- UMP <=> Uridine. UTP + Uridine <=> UDP + UMP (R00967). Catalysed by uridine kinase: udk.
- UMP <=> Uridine. GTP + Uridine <=> GDP + UMP (R00968, EC 2.7.1.48). Catalysed by uridine kinase: udk.
- UMP <=> Uridine. ITP + Uridine <=> IDP + UMP (R00970). Catalysed by uridine kinase: udk.
- UMP <=> Uridine. dGTP + Uridine <=> dGDP + UMP (R01880). Catalysed by uridine kinase: udk.
- UMP <=> Uridine. dTTP + Uridine <=> dTDP + UMP (R02097). Catalysed by uridine kinase: udk.
- UMP <=> Uridine. dCTP + Uridine <=> dCDP + UMP (R02327). Catalysed by uridine kinase: udk.
- UMP <=> Uridine. dUTP + Uridine <=> dUDP + UMP (R02332). Catalysed by uridine kinase: udk.
- UMP <=> Uracil. UMP + H2O <=> Uracil + D-Ribose 5-phosphate (R12955, EC 3.2.2.10). Catalysed by pyrimidine/purine-5'-nucleotide nucleosidase: ygdH.
- Riboflavin <=> FMN. FMN + H2O <=> Riboflavin + Orthophosphate (R00548, EC 3.1.3.102, 3.1.3.2). Catalysed by acid phosphatase (class B): aphA (FIV01_04470); FMN hydrolase / 5-amino-6-(5-phospho-D-ribitylamino)uracil phosphatase: yigB.
- Thiamin diphosphate <=> Thiamin monophosphate. Thiamin diphosphate + H2O <=> Thiamin monophosphate + Orthophosphate (R00615, EC 3.6.1.-). Catalysed by ribosome biogenesis GTPase / thiamine phosphate phosphatase: rsgA1, rsgA2.
- Thiamin diphosphate <=> Thiamin triphosphate. Thiamin diphosphate + ADP <=> Thiamin triphosphate + AMP (R11319, EC 2.7.4.3). Catalysed by adenylate kinase: adk.
- 1-Phosphatidyl-D-myo-inositol <=> Inositol 1-phosphate. 1-Phosphatidyl-D-myo-inositol + H2O <=> Inositol 1-phosphate + 1,2-Diacyl-sn-glycerol (R03332, EC 3.1.4.3). Catalysed by phospholipase C: plcN (FIV01_09240).
- Inositol 1-phosphate <=> myo-Inositol. Inositol 1-phosphate + H2O <=> myo-Inositol + Orthophosphate (R01185, EC 3.1.3.25). Catalysed by myo-inositol-1(or 4)-monophosphatase: suhB.
- Menaquinone <=> Menaquinol. Menaquinone + H+ + NADH <=> Menaquinol + NAD+ (R02964, EC 1.6.5.2). Catalysed by NAD(P)H dehydrogenase (quinone): FIV01_04070.
- 4-Hydroxybenzaldehyde <=> 4-Cresol. 4-Cresol + 4 Oxidized azurin + H2O <=> 4-Hydroxybenzaldehyde + 4 Reduced azurin + 4 H+ (R02675, EC 1.17.9.1). Catalysed by 4-cresol dehydrogenase (hydroxylating) flavoprotein subunit: pchF (FIV01_07555).
- 2-Polyprenyl-6-methoxyphenol <=> 2-Polyprenyl-6-methoxy-1,4-benzoquinone. 2-Polyprenyl-6-methoxyphenol + Oxygen <=> 2-Polyprenyl-6-methoxy-1,4-benzoquinone + H2O (R08773, EC 1.14.13.-). Catalysed by 2-octaprenyl-6-methoxyphenol hydroxylase: ubiH.
- 2-Polyprenyl-6-methoxy-1,4-benzoquinone <=> 2-Polyprenyl-3-methyl-6-methoxy-1,4-benzoquinone. 2-Polyprenyl-6-methoxy-1,4-benzoquinone + S-Adenosyl-L-methionine <=> 2-Polyprenyl-3-methyl-6-methoxy-1,4-benzoquinone + S-Adenosyl-L-homocysteine (R08774). Catalysed by demethylmenaquinone methyltransferase / 2-methoxy-6-polyprenyl-1,4-benzoquinol methylase: ubiE.
- 2-Polyprenyl-3-methyl-6-methoxy-1,4-benzoquinone <=> 2-Polyprenyl-3-methyl-5-hydroxy-6-methoxy-1,4-benzoquinone. 2-Polyprenyl-3-methyl-6-methoxy-1,4-benzoquinone + Reduced acceptor + Oxygen <=> 2-Polyprenyl-3-methyl-5-hydroxy-6-methoxy-1,4-benzoquinone + Acceptor + H2O (R08775, EC 1.14.13.-). Catalysed by 3-demethoxyubiquinol 3-hydroxylase: ubiF.
- Links Ubiquinol and Ubiquinone. 2 Ubiquinol + Oxygen + 4 H+ <=> 2 Ubiquinone + 2 H2O + 4 H+ (R11325, EC 7.1.1.7). Catalysed by cytochrome bd ubiquinol oxidase subunit I: cydA1 (FIV01_05600), cydA2 (FIV01_11675); cytochrome bd ubiquinol oxidase subunit II: cydB1 (FIV01_05605), cydB2 (FIV01_11670).
- Links Ubiquinol and Ubiquinone. 2 Ubiquinol + Oxygen + 8 H+ <=> 2 Ubiquinone + 2 H2O + 8 H+ (R11335, EC 7.1.1.3). Catalysed by cytochrome o ubiquinol oxidase subunit II: cyoA (FIV01_18545); cytochrome o ubiquinol oxidase subunit I: cyoB (FIV01_18550).
- L-Aspartate 4-semialdehyde <=> Carboxynorspermidine. 1,3-Diaminopropane + L-Aspartate 4-semialdehyde + NADPH + H+ <=> Carboxynorspermidine + H2O + NADP+ (R09080, EC 1.5.1.43). Catalysed by carboxynorspermidine synthase: FIV01_08110.
- Carboxynorspermidine <=> Norspermidine. Carboxynorspermidine <=> Norspermidine + CO2 (R09082, EC 4.1.1.96). Catalysed by carboxynorspermidine decarboxylase: nspC (FIV01_08105).
- meso-2,6-Diaminoheptanedioate <=> UDP-N-acetylmuramoyl-L-alanyl-gamma-D-glutamyl-meso-2,6-diaminopimelate. ATP + UDP-N-acetylmuramoyl-L-alanyl-D-glutamate + meso-2,6-Diaminoheptanedioate <=> ADP + Orthophosphate + UDP-N-acetylmuramoyl-L-alanyl-gamma-D-glutamyl-meso-2,6-diaminopimelate (R02788, EC 6.3.2.13). Catalysed by UDP-N-acetylmuramoyl-L-alanyl-D-glutamate--2,6-diaminopimelate ligase: murE (FIV01_11805).
- UDP-N-acetylmuramoyl-L-alanyl-gamma-D-glutamyl-meso-2,6-diaminopimelate <=> UDP-N-acetylmuramoyl-L-alanyl-D-glutamyl-6-carboxy-L-lysyl-D-alanyl-D-alanine. ATP + UDP-N-acetylmuramoyl-L-alanyl-gamma-D-glutamyl-meso-2,6-diaminopimelate + D-Alanyl-D-alanine <=> ADP + Orthophosphate + UDP-N-acetylmuramoyl-L-alanyl-D-glutamyl-6-carboxy-L-lysyl-D-alanyl-D-alanine (R04617, EC 6.3.2.10). Catalysed by UDP-N-acetylmuramoyl-tripeptide--D-alanyl-D-alanine ligase: murF (FIV01_11800).
- UDP-N-acetylmuramoyl-L-alanyl-D-glutamyl-6-carboxy-L-lysyl-D-alanyl-D-alanine <=> Undecaprenyl-diphospho-N-acetylmuramoyl-L-alanyl-D-glutamyl-meso-2,6-diaminopimeloyl-D-alanyl-D-alanine. UDP-N-acetylmuramoyl-L-alanyl-D-glutamyl-6-carboxy-L-lysyl-D-alanyl-D-alanine + di-trans,poly-cis-Undecaprenyl phosphate <=> UMP + Undecaprenyl-diphospho-N-acetylmuramoyl-L-alanyl-D-glutamyl-meso-2,6-diaminopimeloyl-D-alanyl-D-alanine (R05630, EC 2.7.8.13). Catalysed by phospho-N-acetylmuramoyl-pentapeptide-transferase: mraY (FIV01_11795).
- Undecaprenyl-diphospho-N-acetylmuramoyl-L-alanyl-D-glutamyl-meso-2,6-diaminopimeloyl-D-alanyl-D-alanine <=> Undecaprenyl-diphospho-N-acetylmuramoyl-(N-acetylglucosamine)-L-alanyl-D-glutamyl-meso-2,6-diaminopimeloyl-D-alanyl-D-alanine. Undecaprenyl-diphospho-N-acetylmuramoyl-L-alanyl-D-glutamyl-meso-2,6-diaminopimeloyl-D-alanyl-D-alanine + UDP-N-acetyl-alpha-D-glucosamine <=> Undecaprenyl-diphospho-N-acetylmuramoyl-(N-acetylglucosamine)-L-alanyl-D-glutamyl-meso-2,6-diaminopimeloyl-D-alanyl-D-alanine + UDP (R05032, EC 2.4.1.227). Catalysed by UDP-N-acetylglucosamine--N-acetylmuramyl-(pentapeptide) pyrophosphoryl-undecaprenol N-acetylglucosamine transferase: murG (FIV01_11780).
- UDP-glucose <=> D-Glucose 1-phosphate. UDP-glucose + H2O <=> UMP + D-Glucose 1-phosphate (R00287, EC 3.6.1.9). Catalysed by nucleoside triphosphate diphosphatase: mazG.
- alpha,alpha'-Trehalose 6-phosphate <=> D-Glucose. H2O + alpha,alpha'-Trehalose 6-phosphate <=> D-Glucose + D-Glucose 6-phosphate (R00837, EC 3.2.1.93). Catalysed by trehalose-6-phosphate hydrolase: treA (FIV01_03485).
- 2,5-Dioxopentanoate <=> 2-Oxoglutarate. 2,5-Dioxopentanoate + NAD+ + H2O <=> 2-Oxoglutarate + NADH + H+ (R11768, EC 1.2.1.-). Catalysed by alpha-ketoglutaric semialdehyde dehydrogenase: aldHT (FIV01_08415).
- O-Succinyl-L-homoserine <=> 2-Oxobutanoate. O-Succinyl-L-homoserine + H2O <=> 2-Oxobutanoate + Succinate + Ammonia (R00999, EC 2.5.1.48). Catalysed by cystathionine gamma-synthase: metB.
- O-Succinyl-L-homoserine <=> L-Homocysteine. O-Succinyl-L-homoserine + Hydrogen sulfide <=> L-Homocysteine + Succinate (R01288, EC 2.5.1.48). Catalysed by cystathionine gamma-synthase: metB.
- Formylanthranilate <=> Anthranilate. Formylanthranilate + H2O <=> Formate + Anthranilate (R00988, EC 3.5.1.9). Catalysed by arylformamidase: FIV01_02020, pcd.
- 3-Hydroxyanthranilate <=> Cinnavalininate. 2 3-Hydroxyanthranilate + 4 Oxygen <=> Cinnavalininate + 2 Superoxide + 2 Hydrogen peroxide + 2 H+ (R02670, EC 1.11.1.21, 1.11.1.6). Catalysed by catalase: srpA, katA, katB; catalase-peroxidase: katG.
- Nicotinate D-ribonucleotide <=> Nicotinate. Nicotinate D-ribonucleotide + Diphosphate + ADP + Orthophosphate <=> Nicotinate + 5-Phospho-alpha-D-ribose 1-diphosphate + ATP + H2O + H+ (R01724, EC 6.3.4.21). Catalysed by nicotinate phosphoribosyltransferase: pncB (FIV01_08360).
- Nicotinate <=> Nicotinamide. Nicotinamide + H2O <=> Nicotinate + Ammonia (R01268, EC 3.5.1.19). Catalysed by nicotinamidase/pyrazinamidase: FIV01_08350.
- Nicotinate D-ribonucleotide <=> Deamino-NAD+. Deamino-NAD+ + H2O <=> AMP + Nicotinate D-ribonucleotide (R03004, EC 3.6.1.22, 3.6.1.9). Catalysed by NAD+ diphosphatase: nudC (FIV01_01335); nucleoside triphosphate diphosphatase: mazG.
- Nicotinate D-ribonucleotide <=> Nicotinate D-ribonucleoside. Nicotinate D-ribonucleotide + H2O <=> Nicotinate D-ribonucleoside + Orthophosphate (R03346, EC 3.1.3.5). Catalysed by 5'-nucleotidase: FIV01_16160; 5'/3'-nucleotidase: surE; 5'-nucleotidase / UDP-sugar diphosphatase: yfkN.
- Nicotinate D-ribonucleoside <=> Nicotinate. Nicotinate D-ribonucleoside + Orthophosphate <=> Nicotinate + alpha-D-Ribose 1-phosphate + H+ (R02295, EC 2.4.2.1). Catalysed by purine-nucleoside phosphorylase: deoD1, deoD2.
- NAD+ <=> NADP+. ATP + NAD+ <=> ADP + NADP+ (R00104, EC 2.7.1.23). Catalysed by NAD+ kinase: ppnK (FIV01_03300).
- NAD+ <=> NADP+. NADPH + NAD+ <=> NADP+ + NADH (R00112, EC 1.6.1.1). Catalysed by NAD(P) transhydrogenase: sthA (FIV01_13755).
- NAD+ <=> Nicotinamide. NAD+ + Histone N6-acetyl-L-lysine + H2O <=> Nicotinamide + Histone-L-lysine + O-Acetyl-ADP-ribose + H+ (R10633, EC 2.3.1.286). Catalysed by NAD-dependent protein deacetylase/lipoamidase: cobB (FIV01_07535).
- NAD+ <=> Nicotinamide. NAD+ + Protein N6-acetyl-L-lysine + H2O <=> Nicotinamide + Protein lysine + O-Acetyl-ADP-ribose + H+ (R10634, EC 2.3.1.286). Catalysed by NAD-dependent protein deacetylase/lipoamidase: cobB.
- NAD+ <=> NADP+. NADPH + NAD+ + H+ <=> NADP+ + NADH + H+ (R13176, EC 7.1.1.1). Catalysed by proton-translocating NAD(P)+ transhydrogenase subunit alpha: pntA (FIV01_15515); proton-translocating NAD(P)+ transhydrogenase subunit beta: pntB (FIV01_15520).
- dGDP <=> dGTP. dGTP + Pyruvate <=> dGDP + Phosphoenolpyruvate (R01858, EC 2.7.1.40). Catalysed by pyruvate kinase: pykF, pykA.
- dGDP <=> dGMP. ATP + dGMP <=> ADP + dGDP (R02090, EC 2.7.4.8). Catalysed by guanylate kinase: gmk.
- dCDP <=> dCMP. ATP + dCMP <=> ADP + dCDP (R01665, EC 2.7.4.25). Catalysed by CMP/dCMP kinase: cmk.
- Links Enzyme N6-(lipoyl)lysine + 4-Methyl-2-oxopentanoate and [Dihydrolipoyllysine-residue (2-methylpropanoyl)transferase] S-(3-methylbutanoyl)dihydrolipoyllysine. 4-Methyl-2-oxopentanoate + Enzyme N6-(lipoyl)lysine <=> [Dihydrolipoyllysine-residue (2-methylpropanoyl)transferase] S-(3-methylbutanoyl)dihydrolipoyllysine + CO2 (R01702, EC 1.2.4.4). Catalysed by 2-oxoisovalerate dehydrogenase E1 component subunit alpha: pdhA; 2-oxoisovalerate dehydrogenase E1 component subunit beta: pdhB.
- L-Alanine <=> Pyruvate. L-Alanine + NAD+ + H2O <=> Pyruvate + Ammonia + NADH + H+ (R00396, EC 1.4.1.1). Catalysed by alanine dehydrogenase: ald (FIV01_09330).
- L-Alanine <=> D-Alanine (R00401, EC 5.1.1.1). Catalysed by alanine racemase: alr (FIV01_01560).
- L-Citrulline <=> L-Arginine. L-Arginine + H2O <=> L-Citrulline + Ammonia (R00552, EC 3.5.3.6). Catalysed by arginine deiminase: arcA2 (FIV01_12905), arcA3 (FIV01_13515).
- Indole <=> L-Tryptophan. L-Serine + Indole <=> L-Tryptophan + H2O (R00674, EC 4.2.1.20). Catalysed by tryptophan synthase alpha chain: trpA; tryptophan synthase beta chain: trpB.
- Pyridoxal phosphate <=> Pyridoxamine phosphate. Pyridoxamine phosphate + H2O + Oxygen <=> Pyridoxal phosphate + Ammonia + Hydrogen peroxide (R00277, EC 1.4.3.5). Catalysed by pyridoxamine 5'-phosphate oxidase: pdxH.
- O-Phospho-L-serine <=> L-Cysteine. O-Phospho-L-serine + Hydrogen sulfide <=> L-Cysteine + Orthophosphate (R07274, EC 2.5.1.47). Catalysed by cysteine synthase: cysK2, cysK3, cysK4.
- Tryptamine <=> Indole-3-acetaldehyde. Tryptamine + H2O + Oxygen <=> Indole-3-acetaldehyde + Ammonia + Hydrogen peroxide (R02173, EC 1.4.3.4). Catalysed by monoamine oxidase: pao.
- Thymine <=> Thymidine. Thymidine + Orthophosphate <=> Thymine + 2-Deoxy-D-ribose 1-phosphate (R01570, EC 2.4.2.4). Catalysed by thymidine phosphorylase: deoA (FIV01_11535).
- Thymidine <=> dTMP. ATP + Thymidine <=> ADP + dTMP (R01567, EC 2.7.1.21). Catalysed by thymidine kinase: tdk (FIV01_05345).
- dTTP <=> dTMP. dTTP + H2O <=> dTMP + Diphosphate (R11323, EC 3.6.1.9, 3.6.1.-). Catalysed by nucleoside triphosphate diphosphatase: mazG; nucleoside triphosphate pyrophosphatase: yhdE.
- dTMP <=> Thymine. dTMP + H2O <=> Thymine + 2-Deoxy-D-ribose 1-phosphate (R12956, EC 3.2.2.10). Catalysed by pyrimidine/purine-5'-nucleotide nucleosidase: ygdH.
- Thymidine <=> dTMP. dTMP + H2O <=> Thymidine + Orthophosphate (R01569, EC 3.1.3.5, 3.1.3.89, 3.1.3.-). Catalysed by 5'-nucleotidase: FIV01_16160; 5'/3'-nucleotidase: surE; 5'-deoxynucleotidase: yfbR; pyrimidine 5'-nucleotidase: yjjG; 5'-nucleotidase / UDP-sugar diphosphatase: yfkN.
- 7,8-Diaminononanoate <=> 8-Amino-7-(carboxyamino)nonanoate. 7,8-Diaminononanoate + CO2 <=> 8-Amino-7-(carboxyamino)nonanoate (R12933, EC 6.3.3.3). Catalysed by dethiobiotin synthetase: bioD1.
- 3-Hydroxypimeloyl-CoA <=> 3-Oxopimeloyl-CoA. 3-Hydroxypimeloyl-CoA + NAD+ <=> 3-Oxopimeloyl-CoA + NADH + H+ (R05305, EC 1.1.1.35). Catalysed by 3-hydroxyacyl-CoA dehydrogenase / enoyl-CoA hydratase / 3-hydroxybutyryl-CoA epimerase: fadJ; 3-hydroxyacyl-CoA dehydrogenase / enoyl-CoA hydratase / 3-hydroxybutyryl-CoA epimerase / enoyl-CoA isomerase: fadB.
- 3-Oxopimeloyl-CoA <=> Glutaryl-CoA. 3-Oxopimeloyl-CoA + CoA <=> Glutaryl-CoA + Acetyl-CoA (R05586, EC 2.3.1.16). Catalysed by acetyl-CoA acyltransferase: fadI, fadA.
- Biotin <=> Biotinyl-5'-AMP. ATP + Biotin <=> Diphosphate + Biotinyl-5'-AMP (R01074, EC 6.3.4.15). Catalysed by BirA family transcriptional regulator, biotin operon repressor / biotin---[acetyl-CoA-carboxylase] ligase: birA1 (FIV01_00835).
- Biotinyl-5'-AMP <=> Holo-[carboxylase]. Biotinyl-5'-AMP + Apo-[carboxylase] <=> AMP + Holo-[carboxylase] (R05145, EC 6.3.4.15). Catalysed by BirA family transcriptional regulator, biotin operon repressor / biotin---[acetyl-CoA-carboxylase] ligase: birA1.
- (S)-Ureidoglycolate <=> Urea. (S)-Ureidoglycolate <=> Glyoxylate + Urea (R00776, EC 4.3.2.3). Catalysed by ureidoglycolate lyase: allA (FIV01_18755).
- HCO3- <=> CO2. HCO3- + H+ <=> CO2 + H2O (R10092, EC 4.2.1.1). Catalysed by carbonic anhydrase: can (FIV01_12300); carbonic anhydrase: cah (FIV01_20360).
- Maltose <=> D-Glucose. Amylose + n D-Glucose <=> n Maltose (R05196, EC 2.4.1.25). Catalysed by 4-alpha-glucanotransferase: malQ.
- Tetrahydrobiopterin <=> 4a-Hydroxytetrahydrobiopterin. L-Phenylalanine + Tetrahydrobiopterin + Oxygen <=> L-Tyrosine + 4a-Hydroxytetrahydrobiopterin (R07211, EC 1.14.16.1). Catalysed by phenylalanine-4-hydroxylase: phhA.
- 4a-Hydroxytetrahydrobiopterin <=> Dihydrobiopterin. 4a-Hydroxytetrahydrobiopterin <=> Dihydrobiopterin + H2O (R04734, EC 4.2.1.96). Catalysed by 4a-hydroxytetrahydrobiopterin dehydratase: FIV01_20415.
- Tetrahydrobiopterin <=> 7,8-Dihydrobiopterin. Tetrahydrobiopterin + NADP+ <=> 7,8-Dihydrobiopterin + NADPH + H+ (R11765, EC 1.5.1.3). Catalysed by dihydrofolate reductase: dhfrIII.
- Tyramine <=> 4-Hydroxyphenylacetaldehyde. Tyramine + H2O + Oxygen <=> 4-Hydroxyphenylacetaldehyde + Ammonia + Hydrogen peroxide (R02382, EC 1.4.3.4). Catalysed by monoamine oxidase: pao.
- Galactosylceramide <=> Sulfatide. Sulfatide + H2O <=> Galactosylceramide + Sulfate (R04856, EC 3.1.6.1). Catalysed by arylsulfatase: atsA1 (FIV01_15310), atsA2 (FIV01_15315).
- Reduced FMN <=> FMN. Reduced FMN + NADP+ <=> FMN + NADPH + H+ (R05706, EC 1.5.1.38). Catalysed by FMN reductase (NADPH): frp (FIV01_18995).
- Reduced FMN <=> Prenylated FMNH2. Dimethylallyl phosphate + Reduced FMN <=> Prenylated FMNH2 + Orthophosphate (R11225, EC 2.5.1.129). Catalysed by flavin prenyltransferase: FIV01_01655.
- S-(Hydroxymethyl)glutathione <=> S-Formylglutathione. S-(Hydroxymethyl)glutathione + NAD+ <=> S-Formylglutathione + NADH + H+ (R06983, EC 1.1.1.284). Catalysed by S-(hydroxymethyl)glutathione dehydrogenase / alcohol dehydrogenase: frmA.
- S-Formylglutathione <=> Formate. S-Formylglutathione + H2O <=> Formate + Glutathione (R00527, EC 3.1.2.12). Catalysed by S-formylglutathione hydrolase: yeiG (FIV01_20045).
- Trimethylamine <=> Trimethylamine N-oxide. Trimethylamine + 2 Ferricytochrome c + H2O <=> Trimethylamine N-oxide + 2 Ferrocytochrome c + 2 H+ (R02560, EC 1.7.2.3). Catalysed by trimethylamine-N-oxide reductase (cytochrome c): torA (FIV01_05570).
- Molybdoenzyme molybdenum cofactor <=> Guanylyl molybdenum cofactor. Molybdoenzyme molybdenum cofactor + GTP <=> Guanylyl molybdenum cofactor + Diphosphate (R11581, EC 2.7.7.77). Catalysed by molybdenum cofactor guanylyltransferase: mobA (FIV01_07665).
- Dopamine <=> 3,4-Dihydroxyphenylacetaldehyde. Dopamine + H2O + Oxygen <=> 3,4-Dihydroxyphenylacetaldehyde + Ammonia + Hydrogen peroxide (R04300, EC 1.4.3.4). Catalysed by monoamine oxidase: pao.
- 3-Methoxytyramine <=> 3-Methoxy-4-hydroxyphenylacetaldehyde. 3-Methoxytyramine + H2O + Oxygen <=> 3-Methoxy-4-hydroxyphenylacetaldehyde + Hydrogen peroxide + Ammonia (R04890, EC 1.4.3.4). Catalysed by monoamine oxidase: pao.
- 5-Oxoproline <=> L-Glutamate. ATP + 5-Oxoproline + 2 H2O <=> ADP + Orthophosphate + L-Glutamate (R00251, EC 3.5.2.9). Catalysed by 5-oxoprolinase (ATP-hydrolysing) subunit A: FIV01_16190; 5-oxoprolinase (ATP-hydrolysing) subunit C: kipA (FIV01_16200).
- Propanoate <=> Propanoyl-CoA. ATP + Propanoate + CoA <=> AMP + Diphosphate + Propanoyl-CoA (R00925, EC 6.2.1.1, 6.2.1.17). Catalysed by acetyl-CoA synthetase: acs1; propionyl-CoA synthetase: acsA (FIV01_06990).
- Propanoate <=> Propanoyl phosphate. ATP + Propanoate <=> ADP + Propanoyl phosphate (R01353, EC 2.7.2.1). Catalysed by acetate kinase: ackA1, ackA2.
- D-Tagatose 6-phosphate <=> D-Tagatose 1,6-bisphosphate. D-Tagatose 6-phosphate + ATP <=> D-Tagatose 1,6-bisphosphate + ADP (R03236, EC 2.7.1.11). Catalysed by 6-phosphofructokinase 1: pfkA.
- D-Tagatose 6-phosphate <=> D-Tagatose 1,6-bisphosphate. CTP + D-Tagatose 6-phosphate <=> CDP + D-Tagatose 1,6-bisphosphate (R03237, EC 2.7.1.11). Catalysed by 6-phosphofructokinase 1: pfkA.
- D-Tagatose 6-phosphate <=> D-Tagatose 1,6-bisphosphate. UTP + D-Tagatose 6-phosphate <=> UDP + D-Tagatose 1,6-bisphosphate (R03238, EC 2.7.1.11). Catalysed by 6-phosphofructokinase 1: pfkA.
- D-Tagatose 6-phosphate <=> D-Tagatose 1,6-bisphosphate. ITP + D-Tagatose 6-phosphate <=> IDP + D-Tagatose 1,6-bisphosphate (R03239, EC 2.7.1.11). Catalysed by 6-phosphofructokinase 1: pfkA.
- myo-Inositol 4-phosphate <=> myo-Inositol. myo-Inositol 4-phosphate + H2O <=> myo-Inositol + Orthophosphate (R01186, EC 3.1.3.25). Catalysed by myo-inositol-1(or 4)-monophosphatase: suhB.
- Putrescine <=> Carboxyspermidine. Putrescine + L-Aspartate 4-semialdehyde + NADPH + H+ <=> Carboxyspermidine + H2O + NADP+ (R09079, EC 1.5.1.43). Catalysed by carboxynorspermidine synthase: FIV01_08110.
- Carboxyspermidine <=> Spermidine. Carboxyspermidine <=> Spermidine + CO2 (R09081, EC 4.1.1.96). Catalysed by carboxynorspermidine decarboxylase: nspC.
- 5-Hydroxy-N-formylkynurenine <=> 5-Hydroxykynurenine. 5-Hydroxy-N-formylkynurenine + H2O <=> 5-Hydroxykynurenine + Formate (R04911, EC 3.5.1.9). Catalysed by arylformamidase: FIV01_02020, pcd.
- L-Noradrenaline <=> 3,4-Dihydroxymandelaldehyde. L-Noradrenaline + H2O + Oxygen <=> 3,4-Dihydroxymandelaldehyde + Ammonia + Hydrogen peroxide (R02532, EC 1.4.3.4). Catalysed by monoamine oxidase: pao.
- 3,4-Dihydroxymandelaldehyde <=> L-Adrenaline. L-Adrenaline + H2O + Oxygen <=> 3,4-Dihydroxymandelaldehyde + Methylamine + Hydrogen peroxide (R02919, EC 1.4.3.4). Catalysed by monoamine oxidase: pao.
- L-Metanephrine <=> 3-Methoxy-4-hydroxyphenylglycolaldehyde. L-Metanephrine + H2O + Oxygen <=> 3-Methoxy-4-hydroxyphenylglycolaldehyde + Hydrogen peroxide + Methylamine (R04894, EC 1.4.3.4). Catalysed by monoamine oxidase: pao.
- 3,4-Dihydroxymandelaldehyde <=> 3,4-Dihydroxyphenylethyleneglycol. 3,4-Dihydroxyphenylethyleneglycol + NAD+ <=> 3,4-Dihydroxymandelaldehyde + NADH + H+ (R04880, EC 1.1.1.1). Catalysed by S-(hydroxymethyl)glutathione dehydrogenase / alcohol dehydrogenase: frmA; acetaldehyde dehydrogenase / alcohol dehydrogenase: adhE2.
- L-Normetanephrine <=> 3-Methoxy-4-hydroxyphenylglycolaldehyde. L-Normetanephrine + H2O + Oxygen <=> 3-Methoxy-4-hydroxyphenylglycolaldehyde + Ammonia + Hydrogen peroxide (R04893, EC 1.4.3.4). Catalysed by monoamine oxidase: pao.
- L-Glutamate 5-semialdehyde <=> L-Glutamate. L-Glutamate 5-semialdehyde + NAD+ + H2O <=> L-Glutamate + NADH + H+ (R00245, EC 1.2.1.88). Catalysed by RHH-type transcriptional regulator, proline utilization regulon repressor / proline dehydrogenase / delta 1-pyrroline-5-carboxylate dehydrogenase: putA.
- 3'-Phosphoadenylyl sulfate <=> Adenylyl sulfate. 3'-Phosphoadenylyl sulfate + H2O <=> Adenylyl sulfate + Orthophosphate (R00508, EC 3.1.3.7). Catalysed by 3'(2'), 5'-bisphosphate nucleotidase: cysQ (FIV01_00625).
- Raffinose <=> Sucrose. Raffinose + H2O <=> D-Galactose + Sucrose (R01103, EC 3.2.1.22). Catalysed by alpha-galactosidase: FIV01_05580.
- Melibiose <=> D-Glucose. Melibiose + H2O <=> D-Galactose + D-Glucose (R01101, EC 3.2.1.22). Catalysed by alpha-galactosidase: FIV01_05580.
- D-Gal alpha 1->6D-Gal alpha 1->6D-Glucose <=> D-Galactose. D-Gal alpha 1->6D-Gal alpha 1->6D-Glucose + H2O <=> D-Galactose + Melibiose (R05549, EC 3.2.1.22). Catalysed by alpha-galactosidase: FIV01_05580.
- Raffinose <=> Stachyose. Stachyose + H2O <=> Raffinose + D-Galactose (R03634, EC 3.2.1.22). Catalysed by alpha-galactosidase: FIV01_05580.
- sn-Glycerol 3-phosphate <=> Glycerone phosphate. sn-Glycerol 3-phosphate + NAD+ <=> Glycerone phosphate + NADH + H+ (R00842, EC 1.1.1.94). Catalysed by glycerol-3-phosphate dehydrogenase (NAD(P)+): gpsA (FIV01_01060).
- sn-Glycerol 3-phosphate <=> Glycerone phosphate. sn-Glycerol 3-phosphate + NADP+ <=> Glycerone phosphate + NADPH + H+ (R00844, EC 1.1.1.94). Catalysed by glycerol-3-phosphate dehydrogenase (NAD(P)+): gpsA.
- sn-Glycerol 3-phosphate <=> Glycerol. ATP + Glycerol <=> ADP + sn-Glycerol 3-phosphate (R00847, EC 2.7.1.30). Catalysed by glycerol kinase: glpK (FIV01_16330).
- sn-Glycerol 3-phosphate <=> Glycerone phosphate. sn-Glycerol 3-phosphate + FAD <=> Glycerone phosphate + FADH2 (R00848, EC 1.1.5.3). Catalysed by glycerol-3-phosphate dehydrogenase: glpD (FIV01_16290).
- sn-Glycerol 3-phosphate <=> 1-Acyl-sn-glycerol 3-phosphate. Acyl phosphate + sn-Glycerol 3-phosphate <=> 1-Acyl-sn-glycerol 3-phosphate + Orthophosphate (R12241, EC 2.3.1.275). Catalysed by acyl phosphate:glycerol-3-phosphate acyltransferase: plsY (FIV01_12490).
- 1,2-Diacyl-sn-glycerol <=> Phosphatidate. ATP + 1,2-Diacyl-sn-glycerol <=> ADP + Phosphatidate (R02240, EC 2.7.1.107). Catalysed by diacylglycerol kinase (ATP): dgkA (FIV01_13775).
